Carnobacterium_maltaromaticum_S41_bc36__testmultiplegenomes.RAST.fbamodel (TheMEMOLab/SalmonMicrobialGenomeAtlas_SMGA): Fatty acid biosynthesis
Organism: Carnobacterium maltaromaticum
37 reactions and 16 genes.
The model file names no subsystems; reactions are grouped by the subsystem or pathway that their identifiers have in BiGG, VMH, KEGG or MetaCyc, so a group may be only a fragment of its pathway.

1. (3R)-3-Hydroxybutanoyl-[acyl-carrier-protein] hydro-lyase, EC 2.3.1.85, 2.3.1.86, 4.2.1.58
   (R)-3-Hydroxyoctanoyl-[acyl-carrier protein] <=> H2O + (2E)-Octenoyl-[acp]  (cytosol_0)
   Genes: Carnobacterium_maltaromaticum_S41_bc36__testmultiplegenomes.RAST.CDS.2313

2. Octanoyl acyl carrier protein malonyl CoA C acyltransferasedecarboxylating oxoacyl and enoyl reducing, EC 1.3.1.9, 2.3.1.86
   NADH + H+ + (2E)-Octenoyl-[acp] => NAD + Octanoyl-ACP  (cytosol_0)
   Genes: Carnobacterium_maltaromaticum_S41_bc36__testmultiplegenomes.RAST.CDS.2726 or (Carnobacterium_maltaromaticum_S41_bc36__testmultiplegenomes.RAST.CDS.1015 or Carnobacterium_maltaromaticum_S41_bc36__testmultiplegenomes.RAST.CDS.2319)

3. fatty-acyl-ACP hydrolase, EC 3.1.2.-, 3.1.2.14
   H2O + Octanoyl-ACP => H+ + octanoate + ACP  (cytosol_0)
   Genes: Carnobacterium_maltaromaticum_S41_bc36__testmultiplegenomes.RAST.CDS.582

4. Acyl carrier protein acetyltransferase
   CoA + H+ + hexadecanoyl-acp <=> Palmitoyl-CoA + ACP  (cytosol_0)
   Genes: Carnobacterium_maltaromaticum_S41_bc36__testmultiplegenomes.RAST.CDS.2317 or Carnobacterium_maltaromaticum_S41_bc36__testmultiplegenomes.RAST.CDS.2318

5. Malonyl CoA acyl carrier protein S malonyltransferase, EC 2.3.1.39, 2.3.1.85, 2.3.1.86
   H+ + Malonyl-CoA + ACP <=> CoA + Malonyl-acyl-carrierprotein-  (cytosol_0)
   Genes: (Carnobacterium_maltaromaticum_S41_bc36__testmultiplegenomes.RAST.CDS.2320 or Carnobacterium_maltaromaticum_S41_bc36__testmultiplegenomes.RAST.CDS.1703) or (Carnobacterium_maltaromaticum_S41_bc36__testmultiplegenomes.RAST.CDS.2317 or Carnobacterium_maltaromaticum_S41_bc36__testmultiplegenomes.RAST.CDS.2318)

6. butyryl acyl carrier protein malonyl acyl carrier protein C acyltransferase decarboxylating, EC 2.3.1.179, 2.3.1.180, 2.3.1.41
   Butyryl-ACP + Malonyl-acyl-carrierprotein- => CO2 + 3-Oxohexanoyl-[acp] + ACP  (cytosol_0)
   Genes: Carnobacterium_maltaromaticum_S41_bc36__testmultiplegenomes.RAST.CDS.2315

7. (3R)-3-Hydroxyhexanoyl-[acyl-carrier-protein]:NADP+ oxidoreductase, EC 1.1.1.100, 2.3.1.85, 2.3.1.86
   NADP + D-3-Hydroxyhexanoyl-[acp] <=> NADPH + 3-Oxohexanoyl-[acp]  (cytosol_0)
   Genes: Carnobacterium_maltaromaticum_S41_bc36__testmultiplegenomes.RAST.CDS.2316

8. acetyl-CoA:[acyl-carrier-protein] S-acetyltransferase, EC 2.3.1.179, 2.3.1.180, 2.3.1.38
   Acetyl-CoA + ACP <=> CoA + Acetyl-ACP  (cytosol_0)
   Genes: Carnobacterium_maltaromaticum_S41_bc36__testmultiplegenomes.RAST.CDS.2320 or Carnobacterium_maltaromaticum_S41_bc36__testmultiplegenomes.RAST.CDS.1703

9. Acyl acyl carrier protein malonyl acyl carrier protein C acyltransferase decarboxylating, EC 2.3.1.179, 2.3.1.180, 2.3.1.41
   Malonyl-acyl-carrierprotein- + Acetyl-ACP => CO2 + Acetoacetyl-ACP + ACP  (cytosol_0)
   Genes: Carnobacterium_maltaromaticum_S41_bc36__testmultiplegenomes.RAST.CDS.2315

10. (3R)-3-Hydroxybutanoyl-[acyl-carrier protein]:NADP+ oxidoreductase, EC 1.1.1.100, 2.3.1.85, 2.3.1.86
   NADP + (R)-3-Hydroxybutanoyl-[acyl-carrier protein] <=> NADPH + Acetoacetyl-ACP  (cytosol_0)
   Genes: Carnobacterium_maltaromaticum_S41_bc36__testmultiplegenomes.RAST.CDS.2316

11. hexanoyl acyl carrier protein malonyl acyl carrier protein C acyltransferase decarboxylating, EC 2.3.1.179, 2.3.1.180, 2.3.1.41
   H+ + Hexanoyl-ACP + Malonyl-acyl-carrierprotein- => CO2 + 3-oxooctanoyl-acp + ACP  (cytosol_0)
   Genes: Carnobacterium_maltaromaticum_S41_bc36__testmultiplegenomes.RAST.CDS.2315

12. (3R)-3-Hydroxyoctanoyl-[acyl-carrier-protein]:NADP+ oxidoreductase, EC 1.1.1.100, 2.3.1.85, 2.3.1.86
   NADP + (R)-3-Hydroxyoctanoyl-[acyl-carrier protein] <=> NADPH + H+ + 3-oxooctanoyl-acp  (cytosol_0)
   Genes: Carnobacterium_maltaromaticum_S41_bc36__testmultiplegenomes.RAST.CDS.2316

13. FabH, EC 2.3.1.180
   Acetyl-CoA + Malonyl-acyl-carrierprotein- => CoA + CO2 + Acetoacetyl-ACP  (cytosol_0)
   Genes: Carnobacterium_maltaromaticum_S41_bc36__testmultiplegenomes.RAST.CDS.2321

14. Decanoyl acyl carrier protein malonyl acyl carrier protein C acyltransferase decarboxylating, EC 2.3.1.179, 2.3.1.180, 2.3.1.41
   Decanoyl-ACP + Malonyl-acyl-carrierprotein- => CO2 + 3-oxododecanoyl-acp + ACP  (cytosol_0)
   Genes: Carnobacterium_maltaromaticum_S41_bc36__testmultiplegenomes.RAST.CDS.2315

15. (3R)-3-Hydroxydodecanoyl-[acyl-carrier-protein]:NADP+ oxidoreductase, EC 1.1.1.100, 2.3.1.85, 2.3.1.86
   NADP + D-3-Hydroxydodecanoyl-[acp] <=> NADPH + 3-oxododecanoyl-acp  (cytosol_0)
   Genes: Carnobacterium_maltaromaticum_S41_bc36__testmultiplegenomes.RAST.CDS.2316

16. dodecanoyl acyl carrier protein malonyl acyl carrier protein C acyltransferase decarboxylating, EC 2.3.1.179, 2.3.1.180, 2.3.1.41
   Dodecanoyl-ACP + Malonyl-acyl-carrierprotein- => CO2 + 3-oxotetradecanoyl-acp + ACP  (cytosol_0)
   Genes: Carnobacterium_maltaromaticum_S41_bc36__testmultiplegenomes.RAST.CDS.2315

17. 3R 3 Hydroxytetradecanoyl acyl carrier protein NADP plus oxidoreductase, EC 1.1.1.100, 2.3.1.85, 2.3.1.86
   NADP + HMA <=> NADPH + 3-oxotetradecanoyl-acp  (cytosol_0)
   Genes: Carnobacterium_maltaromaticum_S41_bc36__testmultiplegenomes.RAST.CDS.2316

18. Tetradecanoyl acyl carrier protein malonyl acyl carrier protein C acyltransferase decarboxylating, EC 2.3.1.179, 2.3.1.180, 2.3.1.41
   Myristoyl-ACP + Malonyl-acyl-carrierprotein- => CO2 + 3-oxohexadecanoyl-acp + ACP  (cytosol_0)
   Genes: Carnobacterium_maltaromaticum_S41_bc36__testmultiplegenomes.RAST.CDS.2315

19. (3R)-3-Hydroxypalmitoyl-[acyl-carrier-protein]:NADP+ oxidoreductase, EC 1.1.1.100, 2.3.1.85, 2.3.1.86
   NADP + R-3-hydroxypalmitoyl-acyl-carrierprotein- <=> NADPH + 3-oxohexadecanoyl-acp  (cytosol_0)
   Genes: Carnobacterium_maltaromaticum_S41_bc36__testmultiplegenomes.RAST.CDS.2316

20. Octanoyl acyl carrier protein malonyl acyl carrier protein C acyltransferase decarboxylating, EC 2.3.1.179, 2.3.1.180, 2.3.1.41
   Octanoyl-ACP + Malonyl-acyl-carrierprotein- => CO2 + 3-oxodecanoyl-acp + ACP  (cytosol_0)
   Genes: Carnobacterium_maltaromaticum_S41_bc36__testmultiplegenomes.RAST.CDS.2315

21. (3R)-3-Hydroxydecanoyl-[acyl-carrier-protein]:NADP+ oxidoreductase, EC 1.1.1.100, 2.3.1.85, 2.3.1.86
   NADP + (R)-3-Hydroxydecanoyl-[acyl-carrier protein] <=> NADPH + H+ + 3-oxodecanoyl-acp  (cytosol_0)
   Genes: Carnobacterium_maltaromaticum_S41_bc36__testmultiplegenomes.RAST.CDS.2316

22. (3R)-3-Hydroxybutanoyl-[acyl-carrier-protein] hydro-lyase, EC 4.2.1.58
   (R)-3-Hydroxybutanoyl-[acyl-carrier protein] <=> H2O + But-2-enoyl-[acyl-carrier protein]  (cytosol_0)
   Genes: Carnobacterium_maltaromaticum_S41_bc36__testmultiplegenomes.RAST.CDS.2313

23. Butyryl acyl carrier protein malonyl CoA C acyltransferasedecarboxylating oxoacyl and enoyl reducing, EC 1.3.1.9, 2.3.1.86
   NADH + 2 H+ + But-2-enoyl-[acyl-carrier protein] => NAD + Butyryl-ACP  (cytosol_0)
   Genes: Carnobacterium_maltaromaticum_S41_bc36__testmultiplegenomes.RAST.CDS.2726 or (Carnobacterium_maltaromaticum_S41_bc36__testmultiplegenomes.RAST.CDS.2319 or Carnobacterium_maltaromaticum_S41_bc36__testmultiplegenomes.RAST.CDS.1015)

24. (3R)-3-Hydroxybutanoyl-[acyl-carrier-protein] hydro-lyase, EC 2.3.1.85, 2.3.1.86, 4.2.1.58
   D-3-Hydroxyhexanoyl-[acp] <=> H2O + (2E)-Hexenoyl-[acp]  (cytosol_0)
   Genes: Carnobacterium_maltaromaticum_S41_bc36__testmultiplegenomes.RAST.CDS.2313

25. Hexanoyl acyl carrier protein malonyl CoA C acyltransferasedecarboxylating oxoacyl and enoyl reducing, EC 1.3.1.9, 2.3.1.86
   NADH + H+ + (2E)-Hexenoyl-[acp] => NAD + Hexanoyl-ACP  (cytosol_0)
   Genes: Carnobacterium_maltaromaticum_S41_bc36__testmultiplegenomes.RAST.CDS.2726 or (Carnobacterium_maltaromaticum_S41_bc36__testmultiplegenomes.RAST.CDS.2319 or Carnobacterium_maltaromaticum_S41_bc36__testmultiplegenomes.RAST.CDS.1015)

26. (3R)-3-Hydroxybutanoyl-[acyl-carrier-protein] hydro-lyase, EC 2.3.1.85, 2.3.1.86, 4.2.1.58
   D-3-Hydroxydodecanoyl-[acp] <=> H2O + (2E)-Dodecenoyl-[acp]  (cytosol_0)
   Genes: Carnobacterium_maltaromaticum_S41_bc36__testmultiplegenomes.RAST.CDS.2313

27. Dodecanoyl acyl carrier protein malonyl CoA C acyltransferasedecarboxylating oxoacyl and enoyl reducing, EC 1.3.1.9, 2.3.1.86
   NADH + 2 H+ + (2E)-Dodecenoyl-[acp] => NAD + Dodecanoyl-ACP  (cytosol_0)
   Genes: Carnobacterium_maltaromaticum_S41_bc36__testmultiplegenomes.RAST.CDS.2726 or (Carnobacterium_maltaromaticum_S41_bc36__testmultiplegenomes.RAST.CDS.1015 or Carnobacterium_maltaromaticum_S41_bc36__testmultiplegenomes.RAST.CDS.2319)

28. Dodecanoyl-[acyl-carrier-protein] hydrolase, EC 3.1.2.14, 3.1.2.21
   H2O + Dodecanoyl-ACP => H+ + ddca + ACP  (cytosol_0)
   Genes: Carnobacterium_maltaromaticum_S41_bc36__testmultiplegenomes.RAST.CDS.582

29. Acetyl-CoA:carbon-dioxide ligase (ADP-forming), EC 6.4.1.2
   ATP + Acetyl-CoA + H2CO3 => ADP + Phosphate + H+ + Malonyl-CoA  (cytosol_0)
   Genes: Carnobacterium_maltaromaticum_S41_bc36__testmultiplegenomes.RAST.CDS.2309 or (Carnobacterium_maltaromaticum_S41_bc36__testmultiplegenomes.RAST.CDS.2311 or Carnobacterium_maltaromaticum_S41_bc36__testmultiplegenomes.RAST.CDS.2310)

30. Tetradecanoyl acyl carrier protein malonyl CoA C acyltransferasedecarboxylating oxoacyl and enoyl reducing, EC 1.3.1.9, 2.3.1.86
   NADH + 2 H+ + (2E)-Tetradecenoyl-[acp] => NAD + Myristoyl-ACP  (cytosol_0)
   Genes: Carnobacterium_maltaromaticum_S41_bc36__testmultiplegenomes.RAST.CDS.2726 or (Carnobacterium_maltaromaticum_S41_bc36__testmultiplegenomes.RAST.CDS.2319 or Carnobacterium_maltaromaticum_S41_bc36__testmultiplegenomes.RAST.CDS.1015)

31. (3R)-3-Hydroxypalmitoyl-[acyl-carrier-protein] hydro-lyase, EC 2.3.1.85, 2.3.1.86, 4.2.1.61
   R-3-hydroxypalmitoyl-acyl-carrierprotein- <=> H2O + (2E)-Hexadecenoyl-[acp]  (cytosol_0)
   Genes: Carnobacterium_maltaromaticum_S41_bc36__testmultiplegenomes.RAST.CDS.2313

32. Hexadecanoyl acyl carrier protein malonyl CoA C acyltransferasedecarboxylating oxoacyl and enoyl reducing, EC 1.3.1.9, 2.3.1.86
   NADH + H+ + (2E)-Hexadecenoyl-[acp] => NAD + hexadecanoyl-acp  (cytosol_0)
   Genes: Carnobacterium_maltaromaticum_S41_bc36__testmultiplegenomes.RAST.CDS.2726 or (Carnobacterium_maltaromaticum_S41_bc36__testmultiplegenomes.RAST.CDS.2319 or Carnobacterium_maltaromaticum_S41_bc36__testmultiplegenomes.RAST.CDS.1015)

33. Oleoyl-[acyl-carrier-protein] hydrolase, EC 2.3.1.85, 3.1.2.14
   H2O + hexadecanoyl-acp => Palmitate + ACP  (cytosol_0)
   Genes: Carnobacterium_maltaromaticum_S41_bc36__testmultiplegenomes.RAST.CDS.582

34. Palmitate:CoA ligase (AMP-forming), EC 6.2.1.3
   ATP + CoA + Palmitate => PPi + AMP + H+ + Palmitoyl-CoA  (cytosol_0)
   Genes: Carnobacterium_maltaromaticum_S41_bc36__testmultiplegenomes.RAST.CDS.193

35. (3R)-3-Hydroxybutanoyl-[acyl-carrier-protein] hydro-lyase, EC 2.3.1.85, 2.3.1.86, 4.2.1.58
   (R)-3-Hydroxydecanoyl-[acyl-carrier protein] => H+ + (2E)-Decenoyl-[acp] + H2O  (cytosol_0)
   Genes: unknown gene

36. Decanoyl acyl carrier protein malonyl CoA C acyltransferasedecarboxylating oxoacyl and enoyl reducing, EC 1.3.1.9, 2.3.1.86
   NADH + 2 H+ + (2E)-Decenoyl-[acp] => NAD + Decanoyl-ACP  (cytosol_0)
   Genes: Carnobacterium_maltaromaticum_S41_bc36__testmultiplegenomes.RAST.CDS.2726 or (Carnobacterium_maltaromaticum_S41_bc36__testmultiplegenomes.RAST.CDS.2319 or Carnobacterium_maltaromaticum_S41_bc36__testmultiplegenomes.RAST.CDS.1015)

37. fatty-acyl-ACP hydrolase, EC 3.1.2.-, 3.1.2.14
   H2O + Decanoyl-ACP => H+ + Decanoate + ACP  (cytosol_0)
   Genes: Carnobacterium_maltaromaticum_S41_bc36__testmultiplegenomes.RAST.CDS.582